Inositol phosphate metabolism in Chlamydomonas reinhardtii
Subsystem of iCre1355_auto (FarukEfe/McMasterU-iGEM-2025-Modelling), a genome-scale metabolic model of Chlamydomonas reinhardtii. It holds 36 reactions and 26 genes.

reaction | equation | compartment | EC | gene rule | PMID
ATP:1D-myo-inositol-1,4,5-trisphosphate 6-phosphotransferase, nucleus | ATP + 1D-myo-Inositol 1,4,5-trisphosphate -> ADP + 1D-myo-Inositol 1,4,5,6-tetrakisphosphate + H+ | nucleus | - | Cre12.g555450.t1.2 | -
ATP:1D-myo-Inositol 1,4,5,6-tetrakisphosphate phosphotransferase, nucleus | ATP + 1D-myo-Inositol 1,4,5,6-tetrakisphosphate + H+ -> ADP + 1D-myo-Inositol 1,3,4,5,6-pentakisphosphate | nucleus | - | Cre12.g555450.t1.2 | -
D-myo-Inositol-3,4-bisphosphate 4-phosphohydrolase, nucleus | 1D-myo-Inositol 3,4-bisphosphate + H2O -> 1D-myo-Inositol 3-phosphate + Phosphate | nucleus | 3.1.3.66 | Cre17.g742000.t1.2 | -
inositol-tetrakisphosphate 1-kinase | ATP + 1D-myo-Inositol 3,4,5,6-tetrakisphosphate + H+ -> ADP + 1D-myo-Inositol 1,3,4,5,6-pentakisphosphate | cytosol | - | Cre01.g018400.t1.1 or Cre03.g182100.t1.1 | -
inositol-pentakisphosphate 2-kinase | 1D-myo-Inositol 1,3,4,5,6-pentakisphosphate + ATP + H+ -> myo-Inositol hexakisphosphate + ADP | cytosol | - | Cre04.g229000.t1.1 | -
myo-inositol-hexakisphosphate 4-phosphohydrolase | myo-Inositol hexakisphosphate + H2O -> Inositol 1,2,3,5,6-pentakisphosphate + Phosphate + 2 H+ | cytosol | 3.1.3.26, 3.1.3.62 | Cre13.g568600.t1.1 or Cre13.g568600.t2.1 or Cre13.g568600.t3.1 | -
D-myo-Inositol 1,3,4,5-tetrakisphosphate 5-phosphohydrolase, nucleus | 1D-myo-Inositol 1,3,4,5-tetrakisphosphate + H2O -> 1D-myo-Inositol 1,3,4-trisphosphate + Phosphate | nucleus | - | Cre07.g352400.t1.2 or Cre13.g563550.t1.1 | -
1D-myo-Inositol 1-phosphate phosphohydrolase | 1D-myo-Inositol 1-phosphate + H2O -> myo-Inositol + Phosphate | cytosol | 3.1.3.25 | Cre06.g278202.t1.1 or Cre02.g085900.t1.2 or Cre02.g109600.t1.2 or Cre17.g723550.t1.2 | -
myo-Inositol:oxygen oxidoreductase | myo-Inositol + O2 -> D-Glucuronate + H2O + H+ | cytosol | - | Cre01.g025850.t1.2 | -
myo-inositol-3-phosphate synthase (g6p-A) | alpha-D-glucose 6 phosphate -> 1D-myo-Inositol 3-phosphate | cytosol | - | Cre03.g180250.t1.2 | -
1D-myo-Inositol 3-phosphate phosphohydrolase | 1D-myo-Inositol 3-phosphate + H2O -> myo-Inositol + Phosphate | cytosol | 3.1.3.25 | Cre06.g278202.t1.1 or Cre02.g085900.t1.2 or Cre02.g109600.t1.2 or Cre17.g723550.t1.2 | -
myo-inositol-3-phosphate synthase (g6p-B) | beta-D-glucose 6-phosphate -> 1D-myo-Inositol 3-phosphate | cytosol | 5.5.1.4 | Cre03.g180250.t1.2 | -
D-myo-Inositol-1,4,5-trisphosphate 5-phosphohydrolase, nucleus | 1D-myo-Inositol 1,4,5-trisphosphate + H2O -> 1D-myo-Inositol 1,4-bisphosphate + Phosphate | nucleus | - | Cre07.g352400.t1.2 or Cre13.g563550.t1.1 | -
methylmalonate-semialdehyde dehydrogenase (acylating) | Malonate semialdehyde + CoA + NAD+ -> Acetyl-CoA + CO2 + NADH | mitochondria | - | Cre16.g675650.t1.2 | -
ATP:1-Phosphatidyl-1D-myo-inositol 4-phosphotransferase | ATP + 1-Phosphatidyl-D-myo-inositol (1-(11Z)-octadecenoyl,2-hexadecanoyl, 18:1(11Z)/16:0) -> ADP + 1-Phosphatidyl-1D-myo-inositol-4-phosphate (1-(11Z)-octadecenoyl,2-hexadecanoyl, 18:1(11Z)/16:0) + H+ | cytosol | - | Cre05.g245550.t1.1 or Cre06.g304650.t1.1 | -
ATP:1-phosphatidyl-1D-myo-inositol-4-phosphate 5-phosphotransferase | ATP + 1-Phosphatidyl-1D-myo-inositol-4-phosphate (1-(11Z)-octadecenoyl,2-hexadecanoyl, 18:1(11Z)/16:0) -> ADP + 1-Phosphatidyl-1D-myo-inositol-4,5-bisphosphate (1-(11Z)-octadecenoyl,2-hexadecanoyl, 18:1(11Z)/16:0) + H+ | cytosol | - | Cre12.g523050.t1.1 or Cre06.g249950.t1.1 or Cre09.g400478.t1.1 | -
Phosphatidyl-myo-inositol-4,5-bisphosphate 4-phosphohydrolase | 1-Phosphatidyl-1D-myo-inositol-4,5-bisphosphate (1-(11Z)-octadecenoyl,2-hexadecanoyl, 18:1(11Z)/16:0) + H2O -> 1-Phosphatidyl-1D-myo-inositol-4-phosphate (1-(11Z)-octadecenoyl,2-hexadecanoyl, 18:1(11Z)/16:0) + Phosphate | cytosol | - | Cre12.g530050.t1.2 or Cre13.g563550.t1.1 | -
1-Phosphatidyl-1D-myo-inositol-4,5-bisphosphate inositoltrisphosphohydrolase | 1-Phosphatidyl-1D-myo-inositol-4,5-bisphosphate (1-(11Z)-octadecenoyl,2-hexadecanoyl, 18:1(11Z)/16:0) + H2O -> 1D-myo-Inositol 1,4,5-trisphosphate + 1,2-Diacyl-sn-glycerol (1-(11Z)-octadecenoyl,2-hexadecanoyl, 18:1(11Z)/16:0) + 2 H+ | cytosol | - | Cre06.g270200.t1.1 | -
ATP:1D-myo-inositol-1,4,5-trisphosphate 6-phosphotransferase | ATP + 1D-myo-Inositol 1,4,5-trisphosphate -> ADP + 1D-myo-Inositol 1,4,5,6-tetrakisphosphate + H+ | cytosol | - | Cre12.g555450.t1.2 | -
ATP:1D-myo-Inositol 1,4,5,6-tetrakisphosphate phosphotransferase | ATP + 1D-myo-Inositol 1,4,5,6-tetrakisphosphate + H+ -> ADP + 1D-myo-Inositol 1,3,4,5,6-pentakisphosphate | cytosol | - | Cre12.g555450.t1.2 | -
D-myo-Inositol-1,4,5-trisphosphate 5-phosphohydrolase | 1D-myo-Inositol 1,4,5-trisphosphate + H2O -> 1D-myo-Inositol 1,4-bisphosphate + Phosphate | cytosol | - | Cre07.g352400.t1.2 or Cre13.g563550.t1.1 | -
D-myo-Inositol-1,4-bisphosphate 1-phosphohydrolase | 1D-myo-Inositol 1,4-bisphosphate + H2O -> 1D-myo-Inositol 4-phosphate + Phosphate | cytosol | - | Cre01.g030250.t1.2 | -
1D-myo-Inositol 4-phosphate phosphohydrolase | 1D-myo-Inositol 4-phosphate + H2O -> myo-Inositol + Phosphate | cytosol | 3.1.3.25 | Cre06.g278202.t1.1 or Cre02.g085900.t1.2 or Cre02.g109600.t1.2 or Cre17.g723550.t1.2 | -
ATP:1-Phosphatidyl-1D-myo-inositol 4-phosphotransferase | ATP + 1-Phosphatidyl-D-myo-inositol (1-(9Z)-octadecenoyl,2-hexadecanoyl, 18:1(9Z)/16:0) -> ADP + 1-Phosphatidyl-1D-myo-inositol-4-phosphate (1-(9Z)-octadecenoyl,2-hexadecanoyl, 18:1(9Z)/16:0) + H+ | cytosol | - | Cre05.g245550.t1.1 or Cre06.g304650.t1.1 | -
ATP:1-phosphatidyl-1D-myo-inositol-4-phosphate 5-phosphotransferase | ATP + 1-Phosphatidyl-1D-myo-inositol-4-phosphate (1-(9Z)-octadecenoyl,2-hexadecanoyl, 18:1(9Z)/16:0) -> ADP + 1-Phosphatidyl-1D-myo-inositol-4,5-bis-phosphate (1-(9Z)-octadecenoyl,2-hexadecanoyl, 18:1(9Z)/16:0) + H+ | cytosol | - | Cre12.g523050.t1.1 or Cre06.g249950.t1.1 or Cre09.g400478.t1.1 | -
Phosphatidyl-myo-inositol-4,5-bisphosphate 4-phosphohydrolase | 1-Phosphatidyl-1D-myo-inositol-4,5-bis-phosphate (1-(9Z)-octadecenoyl,2-hexadecanoyl, 18:1(9Z)/16:0) + H2O -> 1-Phosphatidyl-1D-myo-inositol-4-phosphate (1-(9Z)-octadecenoyl,2-hexadecanoyl, 18:1(9Z)/16:0) + Phosphate | cytosol | - | Cre12.g530050.t1.2 or Cre13.g563550.t1.1 | -
1-Phosphatidyl-1D-myo-inositol-4,5-bisphosphate inositoltrisphosphohydrolase | 1-Phosphatidyl-1D-myo-inositol-4,5-bis-phosphate (1-(9Z)-octadecenoyl,2-hexadecanoyl, 18:1(9Z)/16:0) + H2O -> 1D-myo-Inositol 1,4,5-trisphosphate + 1,2-Diacyl-sn-glycerol (1-(9Z)-octadecenoyl,2-hexadecanoyl, 18:1(9Z)/16:0) + 2 H+ | cytosol | - | Cre06.g270200.t1.1 | -
ATP:1-phosphatidyl-1D-myo-inositol 3-phosphotransferase | ATP + 1-Phosphatidyl-D-myo-inositol (1-(9Z)-octadecenoyl,2-hexadecanoyl, 18:1(9Z)/16:0) -> ADP + 1-Phosphatidyl-D-myo-inositol 3-phosphate (1-(9Z)-octadecenoyl,2-hexadecanoyl, 18:1(9Z)/16:0) + H+ | cytosol | - | Cre01.g035500.t1.2 | -
ATP:1-phosphatidyl-1D-myo-inositol 3-phosphotransferase | ATP + 1-Phosphatidyl-D-myo-inositol (1-(11Z)-octadecenoyl,2-hexadecanoyl, 18:1(11Z)/16:0) -> ADP + 1-Phosphatidyl-D-myo-inositol 3-phosphate (1-(11Z)-octadecenoyl,2-hexadecanoyl, 18:1(11Z)/16:0) + H+ | cytosol | - | Cre01.g035500.t1.2 | -
ATP:1D-myo-inositol-1,3,4-trisphosphate 6-phosphotransferase | ATP + 1D-myo-Inositol 1,3,4-trisphosphate -> ADP + 1D-myo-Inositol 1,3,4,6-tetrakisphosphate + H+ | cytosol | - | Cre01.g018400.t1.1 or Cre03.g182100.t1.1 | -
inositol-tetrakisphosphate 5-kinase | ATP + 1D-myo-Inositol 1,3,4,6-tetrakisphosphate + H+ -> ADP + 1D-myo-Inositol 1,3,4,5,6-pentakisphosphate | cytosol | - | Cre12.g555450.t1.2 | -
D-myo-Inositol-3,4-bisphosphate 4-phosphohydrolase | 1D-myo-Inositol 3,4-bisphosphate + H2O -> 1D-myo-Inositol 3-phosphate + Phosphate | cytosol | - | Cre17.g742000.t1.2 | -
D-myo-Inositol 1,3,4,5-tetrakisphosphate 5-phosphohydrolase | 1D-myo-Inositol 1,3,4,5-tetrakisphosphate + H2O -> 1D-myo-Inositol 1,3,4-trisphosphate + Phosphate | cytosol | - | Cre07.g352400.t1.2 or Cre13.g563550.t1.1 | -
inositol-tetrakisphosphate 1-kinase | ATP + 1D-myo-Inositol 1,3,4-trisphosphate -> ADP + 1D-myo-Inositol 1,3,4,5-tetrakisphosphate + H+ | cytosol | - | Cre01.g018400.t1.1 or Cre03.g182100.t1.1 | -
D-myo-Inositol 1,3,4,5-tetrakisphosphate 3-phosphohydrolase | 1D-myo-Inositol 1,3,4,5-tetrakisphosphate + H2O -> 1D-myo-Inositol 1,4,5-trisphosphate + Phosphate | cytosol | - | Cre13.g568600.t1.1 or Cre13.g568600.t2.1 or Cre13.g568600.t3.1 | -
D-myo-Inositol 1,3,4-trisphosphate 1-phosphohydrolase | 1D-myo-Inositol 1,3,4-trisphosphate + H2O -> 1D-myo-Inositol 3,4-bisphosphate + Phosphate | cytosol | - | Cre01.g030250.t1.2 | -

Genes: Cre01.g018400.t1.1, Cre03.g182100.t1.1, Cre12.g555450.t1.2, Cre17.g742000.t1.2, Cre04.g229000.t1.1, Cre07.g352400.t1.2, Cre13.g563550.t1.1, Cre01.g030250.t1.2, Cre06.g278202.t1.1, Cre02.g085900.t1.2, Cre02.g109600.t1.2, Cre17.g723550.t1.2, Cre03.g180250.t1.2, Cre13.g568600.t1.1, Cre13.g568600.t2.1, Cre13.g568600.t3.1, Cre01.g025850.t1.2, Cre16.g675650.t1.2, Cre05.g245550.t1.1, Cre06.g304650.t1.1, Cre12.g523050.t1.1, Cre06.g249950.t1.1, Cre09.g400478.t1.1, Cre12.g530050.t1.2, Cre06.g270200.t1.1, Cre01.g035500.t1.2